One subsystem of Leptolyngbya_sp.O-77 (paromita98/RECONSTRUCTION-OF-GENOME-SCALE-METABOLIC-MODEL), a genome-scale metabolic model of an organism or community that the file does not name: 3 reactions and 2 genes.

1. S-Adenosyl-L-methionine:uroporphyrin-III C-methyltransferase, EC 2.1.1.107
   2 S-Adenosyl-L-methionine + UroporphyrinogenIII ⇌ H+ + 2 S-Adenosyl-homocysteine + Precorrin 2  (cytosol)
   Genes: NZ_AP017367_1_1791877_1792602 or NZ_AP017367_1_276221_276928

2. S-adenosyl-L-methionine:uroporphyrinogen-III C-methyltransferase, EC 2.1.1.107
   S-Adenosyl-L-methionine + UroporphyrinogenIII ⇌ H+ + S-Adenosyl-homocysteine + Precorrin 1  (cytosol)
   Genes: NZ_AP017367_1_1791877_1792602 or NZ_AP017367_1_276221_276928

3. S-adenosyl-L-methionine:precorrin-1 C-methyltransferase, EC 2.1.1.107
   S-Adenosyl-L-methionine + Precorrin 1 ⇌ S-Adenosyl-homocysteine + Precorrin 2  (cytosol)
   Genes: NZ_AP017367_1_1791877_1792602 or NZ_AP017367_1_276221_276928

Subsystem: factor 430 biosynthesis